peptidoglycan maturation (meso-diaminopimelate containing) in an organism that the file does not name
Subsystem of halo_metacycmodel_60 (Halo-GEM), a genome-scale metabolic model of an organism that the file does not name. It holds 5 reactions and 6 genes.

- CPD-17927 + CPD-17931 => a nascent peptidoglycan with D,D cross-links (meso-diaminopimelate containing) + D-alanine in the system. peptidoglycan DD-transpeptidase (EC 3.4.16.4), encoded by g2676.
- CPD-17927 + H2O => CPD-17926 + D-alanine in the system. D-alanyl-D-alanine carboxypeptidase;peptidoglycan DD-carboxypeptidase (EC 3.4.16.4), encoded by g2146 or g2676 or g3565.
- CPD-17926 + glycine => a nascent peptidoglycan with (L-alanyl-gamma-D-glutamyl-meso-2,6-diaminopimeloyl-glycine) tetrapeptide + D-alanine in the system. murein transpeptidase, encoded by g2863 or g2991 or g3577.
- CPD-17926 + H2O => a nascent peptidoglycan with (L-alanyl-gamma-D-glutamyl-meso-2,6-diaminopimelate) tripeptide + D-alanine in the system. L,D carboxypeptidase;L,D-carboxypeptidase;L, D carboxypeptidase (EC 3.4.17.13), encoded by g2863 or g2991 or g3577.
- CPD-17926 + CPD-17931 => a nascent peptidoglycan with L,D cross links (meso-diaminopimelate containing) + D-alanine in the system. L,D transpeptidase, encoded by g2863.

Genes: g2863, g2991, g3577, g2676, g2146, g3565